Oleic Acid Oxidation (SMP0465518)

Organism: Desulfovibrio sp. 3_1_syn3
Category: Metabolite Pathway / Metabolic
Propagated by homology from SMP0002039

Description
The process of oleic acid B-oxidation starts with a 2-trans,5-cis-tetradecadienoyl-CoA that can be either be processed by an enoyl-CoA hydratase by interacting with a water molecules resulting in a 3-hydroxy-5-cis-tetradecenoyl-CoA, which can be oxidized in the fatty acid beta-oxidation. On the other hand 2-trans,5-cis-tetradecadienoyl-CoA can become a 3-trans,5-cis-tetradecadienoyl-CoA through a isomerase. This results interact with a water molecule through a acyl-CoA thioesterase resulting in a hydrogen ion, a coenzyme A and a 3,5-tetradecadienoate